flavin biosynthesis II (archaea) in an organism or community that the file does not name
Subsystem of MAG1 (Sahak212/metabolic_models), a genome-scale metabolic model of an organism or community that the file does not name. It holds 12 reactions and 7 genes.

1. D-ribulose 5-phosphate formate-lyase (L-3,4-dihydroxybutan-2-one 4-phosphate-forming), EC 4.1.99.12
   D-Ribulose5-phosphate -> H+ + Formate + 3-4-dihydroxy-2-butanone4-phosphate  (cytosol)
   Genes: gnl_Prokka_MAG1_2_894228_894878

2. 5-amino-6-(D-ribitylamino)uracil butanedionetransferase, EC 2.5.1.78
   4--1-D-Ribitylamino-5-aminouracil + 3-4-dihydroxy-2-butanone4-phosphate <-> H+ + 2 H2O + 6-7-Dimethyl-8--1-D-ribityllumazine + Phosphate  (cytosol)
   Genes: gnl_Prokka_MAG1_2_1263780_1263385

3. 6,7-Dimethyl-8-(1-D-ribityl)lumazine:6,7-dimethyl-8-(1-D-ribityl)lumazine 2,3-butanediyltransferase, EC 2.5.1.9
   H+ + 2 6-7-Dimethyl-8--1-D-ribityllumazine -> Riboflavin + 4--1-D-Ribitylamino-5-aminouracil  (cytosol)
   Genes: gnl_Prokka_MAG1_2_1264305_1263853

4. CTP:riboflavin 5'-phosphotransferase, EC 2.7.1.161
   Riboflavin + CTP -> H+ + FMN + CDP  (cytosol)
   Genes: gnl_Prokka_MAG1_2_893567_894220

5. ATP:FMN adenylyltransferase, EC 2.7.7.2
   ATP + FMN <-> PPi + FAD  (cytosol)
   Genes: gnl_Prokka_MAG1_2_1310506_1310949

6. GTP 8,9-hydrolase (phosphate-forming), EC 3.5.4.29
   3 H2O + GTP -> 2 H+ + 2 Phosphate + 2-Amino-5-formylamino-6-(5-phosphoribosylamino)pyrimidin-4(3H)-one  (cytosol)

7. 2-amino-5-formylamino-6-(5-phospho-D-ribosylamino)pyrimidin-4(3H)-one amidohydrolase, EC 3.5.1.102
   H2O + 2-Amino-5-formylamino-6-(5-phosphoribosylamino)pyrimidin-4(3H)-one -> 2 H+ + Formate + 2,5-Diamino-6-(5'-phosphoribosylamino)-4-pyrimidineone  (cytosol)

8. 2,5-Diamino-6-hydroxy-4-(5-phosphoribosylamino)-pyrimidine 2-aminohydrolase, EC 3.5.4.26
   H+ + H2O + 2,5-Diamino-6-(5'-phosphoribosylamino)-4-pyrimidineone -> NH3 + 5-Amino-6--5-phosphoribosylaminouracil  (cytosol)
   Genes: gnl_Prokka_MAG1_2_1924713_1925690

9. 2,5-diamino-6-(5-phospho-D-ribitylamino)pyrimidin-4(3H)-one:NAD+ 1'-oxidoreductase, EC 1.1.1.302
   H+ + NADH + 2,5-Diamino-6-(5'-phosphoribosylamino)-4-pyrimidineone <-> NAD + 2,5-diamino-6-ribitylamino-4(3H)-pyrimidinone 5'-phosphate  (cytosol)
   Genes: gnl_Prokka_MAG1_2_1505801_1505175

10. 2,5-diamino-6-(5-phospho-D-ribitylamino)pyrimidin-4(3H)-one:NADP+ 1'-oxidoreductase, EC 1.1.1.302
   H+ + NADPH + 2,5-Diamino-6-(5'-phosphoribosylamino)-4-pyrimidineone <-> NADP + 2,5-diamino-6-ribitylamino-4(3H)-pyrimidinone 5'-phosphate  (cytosol)
   Genes: gnl_Prokka_MAG1_2_1505801_1505175

11. 2,5-diamino-6-ribitylamino-4(3H)-pyrimidinone 5'-phosphate deaminase, EC 3.5.4.26
   H+ + H2O + 2,5-diamino-6-ribitylamino-4(3H)-pyrimidinone 5'-phosphate -> NH3 + 5-Amino-6--5-phosphoribitylaminouracil  (cytosol)
   Genes: gnl_Prokka_MAG1_2_1924713_1925690

12. pyrimidine phosphatase, EC 3.1.3.104
   H2O + 5-Amino-6--5-phosphoribitylaminouracil -> 4--1-D-Ribitylamino-5-aminouracil + Phosphate  (cytosol)

Genes: gnl_Prokka_MAG1_2_1264305_1263853, gnl_Prokka_MAG1_2_1310506_1310949, gnl_Prokka_MAG1_2_1924713_1925690, gnl_Prokka_MAG1_2_1263780_1263385, gnl_Prokka_MAG1_2_894228_894878, gnl_Prokka_MAG1_2_1505801_1505175, gnl_Prokka_MAG1_2_893567_894220